One carbon pool by folate in Firmicutes bacterium CAG:65_45_313
Subsystem of 1897036.0 (lanl/friendlyNets), a genome-scale metabolic model of Firmicutes bacterium CAG:65_45_313. It holds 9 reactions and 8 genes.
The model file names no subsystems; reactions are grouped by the subsystem or pathway that their identifiers have in BiGG, VMH, KEGG or MetaCyc, so a group may be only a fragment of its pathway.

reaction | equation | compartment | EC | gene rule | PMID
5-methyltetrahydrofolate:NADP+ oxidoreductase | NADP + 5-Methyltetrahydrofolate <-> NADPH + 5-10-Methylenetetrahydrofolate + H+ | cytosol | 1.5.1.20 | OLA53029.1 or OLA54888.1 | -
5,10-methylenetetrahydrofolate:NADP+ oxidoreductase | NADP + 5-10-Methylenetetrahydrofolate <-> 5-10-Methenyltetrahydrofolate + NADPH | cytosol | 1.5.1.5 | OLA49173.1 | -
5,10-Methenyltetrahydrofolate 5-hydrolase(decyclizing) | H2O + 5-10-Methenyltetrahydrofolate <-> H+ + 10-Formyltetrahydrofolate | cytosol | 3.5.4.9 | OLA49173.1 | -
rxn03005 | N-Formyl-GAR + 2 H+ + Tetrahydrofolate <-> GAR + H2O + 5-10-Methenyltetrahydrofolate | cytosol | 2.1.2.2 | OLA55696.1 | -
S-Aminomethyldihydrolipoylprotein:(6S)-tetrahydrofolate aminomethyltransferase (ammonia-forming) | H2O + 5-10-Methenyltetrahydrofolate <-> H+ + 5-Formyltetrahydrofolate | cytosol | 2.1.2.10 | OLA51314.1 | -
5-Formyltetrahydrofolate cyclo-ligase (ADP-forming) | 5-Formyltetrahydrofolate + ATP -> ADP + Phosphate + 5-10-Methenyltetrahydrofolate | cytosol | 6.3.3.2 | OLA49190.1 | -
Formate:tetrahydrofolate ligase (ADP-forming) | ATP + Formate + Tetrahydrofolate -> ADP + Phosphate + 10-Formyltetrahydrofolate | cytosol | 6.3.4.3 | OLA49197.1 | -
5,6,7,8-Tetrahydrofolate:NADP+ oxidoreductase | NADP + Tetrahydrofolate <-> NADPH + H+ + Dihydrofolate | cytosol | 1.5.1.3 | OLA55846.1 | -
Dihydrofolate:NADP+ oxidoreductase | Dihydrofolate + NADP <-> Folate + NADPH + H+ | cytosol | 1.5.1.3 | OLA55846.1 | -

Genes: OLA53029.1, OLA54888.1, OLA49173.1, OLA49190.1, OLA49197.1, OLA55696.1, OLA51314.1, OLA55846.1